One subsystem of universe_cyanobacteria (cdanielmachado/carveme), a genome-scale metabolic model of an organism or community that the file does not name: 106 reactions.
The model file names no subsystems; reactions are grouped by the subsystem or pathway that their identifiers have in BiGG, VMH, KEGG or MetaCyc, so a group may be only a fragment of its pathway.

1. 3-hydroxyacyl-[acyl-carrier-protein] dehydratase (n-C14:0), EC 2.3.1.-, 2.3.1.85, 2.3.1.86
   (R)-3-Hydroxytetradecanoyl-[acyl-carrier protein] → H2O + Trans-Tetradec-2-enoyl-[acyl-carrier protein]  (cytosol)

2. Enoyl-[acyl-carrier-protein] reductase (NADH) (n-C14:0), EC 2.3.1.-
   H+ + NADH + Trans-Tetradec-2-enoyl-[acyl-carrier protein] → Myristoyl-ACP (n-C14:0ACP) + NAD+  (cytosol)

3. 3-oxoacyl-[acyl-carrier-protein] synthase (n-C16:0), EC 2.3.1.86
   H+ + Malonyl-[acyl-carrier protein] + Myristoyl-ACP (n-C14:0ACP) → 3-Oxohexadecanoyl-[acyl-carrier protein] + Acyl carrier protein + CO2  (cytosol)

4. 3-oxoacyl-[acyl-carrier-protein] reductase (n-C16:0), EC 1.1.1.100, 2.3.1.-, 2.3.1.85
   3-Oxohexadecanoyl-[acyl-carrier protein] + H+ + NADPH ⇌ R-3-hydroxypalmitoyl-[acyl-carrier protein] + NADP+  (cytosol)

5. 3-hydroxyacyl-[acyl-carrier-protein] dehydratase (n-C16:0), EC 2.3.1.-, 2.3.1.85, 2.3.1.86
   R-3-hydroxypalmitoyl-[acyl-carrier protein] → H2O + Trans-Hexadec-2-enoyl-[acyl-carrier protein]  (cytosol)

6. Enoyl-[acyl-carrier-protein] reductase (NADH) (n-C16:0), EC 1.3.1.9
   H+ + NADH + Trans-Hexadec-2-enoyl-[acyl-carrier protein] → NAD+ + Palmitoyl-ACP (n-C16:0ACP)  (cytosol)

7. 3-oxoacyl-[acyl-carrier-protein] synthase (n-C18:0), EC 2.3.1.41
   H+ + Malonyl-[acyl-carrier protein] + Palmitoyl-ACP (n-C16:0ACP) → 3-Oxooctadecanoyl-[acyl-carrier protein] + Acyl carrier protein + CO2  (cytosol)

8. 3-oxoacyl-[acyl-carrier-protein] reductase (n-C18:0), EC 1.1.1.100
   3-Oxooctadecanoyl-[acyl-carrier protein] + H+ + NADPH ⇌ (R)-3-Hydroxyoctadecanoyl-[acyl-carrier protein] + NADP+  (cytosol)

9. 3-hydroxyacyl-[acyl-carrier-protein] dehydratase (n-C18:0), EC 2.3.1.-, 4.2.1.-, 4.2.1.61
   (R)-3-Hydroxyoctadecanoyl-[acyl-carrier protein] → H2O + Trans-octadec-2-enoyl-[acyl-carrier protein]  (cytosol)

10. Enoyl-[acyl-carrier-protein] reductase (NADH) (n-C18:0), EC 1.3.1.9
   H+ + NADH + Trans-octadec-2-enoyl-[acyl-carrier protein] → NAD+ + Octadecanoyl-ACP (n-C18:0ACP)  (cytosol)

11. Enoyl-[acyl-carrier-protein] reductase (NADPH) (n-C18:0), EC 1.3.1.10
   H+ + NADPH + Trans-octadec-2-enoyl-[acyl-carrier protein] → NADP+ + Octadecanoyl-ACP (n-C18:0ACP)  (cytosol)

12. Acyl-[acyl-carrier-protein] synthetase (n-C14:0), EC 6.2.1.20
   Acyl carrier protein + ATP + Tetradecanoate (n-C14:0) → AMP + Myristoyl-ACP (n-C14:0ACP) + Diphosphate  (cytosol)

13. Fatty-acyl-ACP hydrolase, EC 3.1.2.14
   H2O + Myristoyl-ACP (n-C14:0ACP) → Acyl carrier protein + H+ + Tetradecanoate (n-C14:0)  (cytosol)

14. Acyl-[acyl-carrier-protein] synthetase  (n-C14:1), EC 6.2.1.20
   Acyl carrier protein + ATP + Tetradecenoate (n-C14:1) → AMP + Diphosphate + Cis-tetradec-7-enoyl-[acyl-carrier protein] (n-C14:1)  (cytosol)

15. 3-oxoacyl-[acyl-carrier-protein] synthase (n-C16:1), EC 2.3.1.41
   H+ + Malonyl-[acyl-carrier protein] + Cis-tetradec-7-enoyl-[acyl-carrier protein] (n-C14:1) → 3-oxo-cis-palm-9-eoyl-[acyl-carrier protein] + Acyl carrier protein + CO2  (cytosol)

16. 3-oxoacyl-[acyl-carrier-protein] reductase (n-C16:1), EC 1.1.1.100
   3-oxo-cis-palm-9-eoyl-[acyl-carrier protein] + H+ + NADPH → (R)-3-hydroxy-cis-palm-9-eoyl-[acyl-carrier protein] + NADP+  (cytosol)

17. 3-hydroxyacyl-[acyl-carrier-protein] dehydratase (n-C16:1), EC 4.2.1.61
   (R)-3-hydroxy-cis-palm-9-eoyl-[acyl-carrier protein] → H2O + Trans-3-cis-9-palmitoleoyl-[acyl-carrier protein]  (cytosol)

18. Enoyl-[acyl-carrier-protein] reductase (NADH) (n-C16:1), EC 1.3.1.9
   H+ + NADH + Trans-3-cis-9-palmitoleoyl-[acyl-carrier protein] → Cis-hexadec-9-enoyl-[acyl-carrier protein] (n-C16:1) + NAD+  (cytosol)

19. 3-oxoacyl-[acyl-carrier-protein] synthase (n-C18:1), EC 2.3.1.179
   H+ + Cis-hexadec-9-enoyl-[acyl-carrier protein] (n-C16:1) + Malonyl-[acyl-carrier protein] → 3-oxo-cis-vacc-11-enoyl-[acyl-carrier protein] + Acyl carrier protein + CO2  (cytosol)

20. 3-oxoacyl-[acyl-carrier-protein] reductase (n-C18:1), EC 1.1.1.100
   3-oxo-cis-vacc-11-enoyl-[acyl-carrier protein] + H+ + NADPH → (R)-3-hydroxy-cis-vacc-11-enoyl-[acyl-carrier protein] + NADP+  (cytosol)

21. 3-hydroxyacyl-[acyl-carrier-protein] dehydratase (n-C18:1), EC 4.2.1.61
   (R)-3-hydroxy-cis-vacc-11-enoyl-[acyl-carrier protein] → H2O + Trans-3-cis-11-vacceoyl-[acyl-carrier protein]  (cytosol)

22. Enoyl-[acyl-carrier-protein] reductase (NADH) (n-C18:1), EC 1.3.1.9
   H+ + NADH + Trans-3-cis-11-vacceoyl-[acyl-carrier protein] → NAD+ + Cis-octadec-11-enoyl-[acyl-carrier protein] (n-C18:1)  (cytosol)

23. Enoyl-[acyl-carrier-protein] reductase (NADPH) (n-C18:1), EC 1.3.1.10
   H+ + NADPH + Trans-3-cis-11-vacceoyl-[acyl-carrier protein] → NADP+ + Cis-octadec-11-enoyl-[acyl-carrier protein] (n-C18:1)  (cytosol)

24. Acyl-[acyl-carrier-protein] synthetase  (n-C16:0), EC 6.2.1.20
   Acyl carrier protein + ATP + Hexadecanoate (n-C16:0) → AMP + Palmitoyl-ACP (n-C16:0ACP) + Diphosphate  (cytosol)

25. Fatty-acyl-ACP hydrolase, EC 3.1.2.14
   H2O + Palmitoyl-ACP (n-C16:0ACP) → Acyl carrier protein + H+ + Hexadecanoate (n-C16:0)  (cytosol)

26. Acyl-[acyl-carrier-protein] synthetase  (n-C16:1)
   Acyl carrier protein + ATP + Hexadecenoate (n-C16:1) → AMP + Cis-hexadec-9-enoyl-[acyl-carrier protein] (n-C16:1) + Diphosphate  (cytosol)

27. Fatty-acyl-ACP hydrolase, EC 3.1.2.14
   H2O + Cis-hexadec-9-enoyl-[acyl-carrier protein] (n-C16:1) → Acyl carrier protein + H+ + Hexadecenoate (n-C16:1)  (cytosol)

28. Acyl-[acyl-carrier-protein] synthetase  (n-C18:1)
   Acyl carrier protein + ATP + Octadecenoate (n-C18:1) → AMP + Cis-octadec-11-enoyl-[acyl-carrier protein] (n-C18:1) + Diphosphate  (cytosol)

29. Acyl-[acyl-carrier-protein] synthetase  (n-C18:0), EC 6.2.1.20
   Acyl carrier protein + ATP + Octadecanoate (n-C18:0) → AMP + Octadecanoyl-ACP (n-C18:0ACP) + Diphosphate  (cytosol)

30. Acyl-[acyl-carrier-protein] synthetase  (n-C10:0), EC 6.2.1.20
   Acyl carrier protein + ATP + Decanoate (n-C10:0) → AMP + Decanoyl-ACP (n-C10:0ACP) + Diphosphate  (cytosol)

31. 3-oxoacyl-[acyl-carrier-protein] synthase (n-C12:0), EC 2.3.1.86
   Decanoyl-ACP (n-C10:0ACP) + H+ + Malonyl-[acyl-carrier protein] → 3-Oxododecanoyl-[acyl-carrier protein] + Acyl carrier protein + CO2  (cytosol)

32. 3-oxoacyl-[acyl-carrier-protein] reductase (n-C12:0), EC 1.1.1.100, 2.3.1.-, 2.3.1.85
   3-Oxododecanoyl-[acyl-carrier protein] + H+ + NADPH ⇌ (R)-3-Hydroxydodecanoyl-[acyl-carrier protein] + NADP+  (cytosol)

33. Acyl-[acyl-carrier-protein] synthetase  (n-C8:0), EC 6.2.1.
   Acyl carrier protein + ATP + Octanoate (n-C8:0) → AMP + Octanoyl-ACP (n-C8:0ACP) + Diphosphate  (cytosol)

34. 3-oxoacyl-[acyl-carrier-protein] synthase (n-C10:0), EC 2.3.1.86
   H+ + Malonyl-[acyl-carrier protein] + Octanoyl-ACP (n-C8:0ACP) → 3-Oxodecanoyl-[acyl-carrier protein] + Acyl carrier protein + CO2  (cytosol)

35. 3-oxoacyl-[acyl-carrier-protein] reductase (n-C10:0), EC 1.1.1.100, 2.3.1.-, 2.3.1.85
   3-Oxodecanoyl-[acyl-carrier protein] + H+ + NADPH ⇌ (R)-3-Hydroxydecanoyl-[acyl-carrier protein] + NADP+  (cytosol)

36. 3-hydroxyacyl-[acyl-carrier-protein] dehydratase (n-C10:0), EC 2.3.1.-, 2.3.1.85, 2.3.1.86
   (R)-3-Hydroxydecanoyl-[acyl-carrier protein] → H2O + Trans-Dec-2-enoyl-[acyl-carrier protein]  (cytosol)

37. Enoyl-[acyl-carrier-protein] reductase (NADH) (n-C10:0), EC 2.3.1.-
   H+ + NADH + Trans-Dec-2-enoyl-[acyl-carrier protein] → Decanoyl-ACP (n-C10:0ACP) + NAD+  (cytosol)

38. Fatty-acyl-ACP hydrolase, EC 3.1.2.21
   Decanoyl-ACP (n-C10:0ACP) + H2O → Acyl carrier protein + Decanoate (n-C10:0) + H+  (cytosol)

39. Enoyl-[acyl-carrier-protein] reductase (NADPH) (n-C10:0), EC 2.3.1.86
   H+ + NADPH + Trans-Dec-2-enoyl-[acyl-carrier protein] → Decanoyl-ACP (n-C10:0ACP) + NADP+  (cytosol)

40. Trans-2-decenoyl-ACP isomerase
   Trans-Dec-2-enoyl-[acyl-carrier protein] ⇌ Cis-dec-3-enoyl-[acyl-carrier protein] (n-C10:1)  (cytosol)

41. 3-oxoacyl-[acyl-carrier-protein] synthase (n-C12:1), EC 2.3.1.41
   Cis-dec-3-enoyl-[acyl-carrier protein] (n-C10:1) + H+ + Malonyl-[acyl-carrier protein] → 3-oxo-cis-dodec-5-enoyl-[acyl-carrier protein] + Acyl carrier protein + CO2  (cytosol)

42. 3-oxoacyl-[acyl-carrier-protein] reductase (n-C12:1), EC 1.1.1.100
   3-oxo-cis-dodec-5-enoyl-[acyl-carrier protein] + H+ + NADPH → (R)-3-hydroxy-cis-dodec-5-enoyl-[acyl-carrier protein] + NADP+  (cytosol)

43. 3-hydroxyacyl-[acyl-carrier-protein] dehydratase (n-C12:1), EC 4.2.1.61
   (R)-3-hydroxy-cis-dodec-5-enoyl-[acyl-carrier protein] → H2O + Trans-3-cis-5-dodecenoyl-[acyl-carrier protein]  (cytosol)

44. Enoyl-[acyl-carrier-protein] reductase (NADH) (n-C12:1), EC 1.3.1.9
   H+ + NADH + Trans-3-cis-5-dodecenoyl-[acyl-carrier protein] → Cis-dodec-5-enoyl-[acyl-carrier protein] (n-C12:1) + NAD+  (cytosol)

45. 3-oxoacyl-[acyl-carrier-protein] synthase (n-C14:1), EC 2.3.1.41
   Cis-dodec-5-enoyl-[acyl-carrier protein] (n-C12:1) + H+ + Malonyl-[acyl-carrier protein] → 3-oxo-cis-myristol-7-eoyl-[acyl-carrier protein] + Acyl carrier protein + CO2  (cytosol)

46. 3-oxoacyl-[acyl-carrier-protein] reductase (n-C14:1), EC 1.1.1.100
   3-oxo-cis-myristol-7-eoyl-[acyl-carrier protein] + H+ + NADPH → (R)-3-hydroxy-cis-myristol-7-eoyl-[acyl-carrier protein] + NADP+  (cytosol)

47. 3-hydroxyacyl-[acyl-carrier-protein] dehydratase (n-C14:1), EC 4.2.1.61
   (R)-3-hydroxy-cis-myristol-7-eoyl-[acyl-carrier protein] → H2O + Trans-3-cis-7-myristoleoyl-[acyl-carrier protein]  (cytosol)

48. Enoyl-[acyl-carrier-protein] reductase (NADH) (n-C14:1), EC 1.3.1.9
   H+ + NADH + Trans-3-cis-7-myristoleoyl-[acyl-carrier protein] → NAD+ + Cis-tetradec-7-enoyl-[acyl-carrier protein] (n-C14:1)  (cytosol)

49. Fatty-acyl-ACP hydrolase, EC 3.1.2.14
   H2O + Cis-tetradec-7-enoyl-[acyl-carrier protein] (n-C14:1) → Acyl carrier protein + H+ + Tetradecenoate (n-C14:1)  (cytosol)

50. Enoyl-[acyl-carrier-protein] reductase (NADPH) (n-C14:1), EC 1.3.1.10
   H+ + NADPH + Trans-3-cis-7-myristoleoyl-[acyl-carrier protein] → NADP+ + Cis-tetradec-7-enoyl-[acyl-carrier protein] (n-C14:1)  (cytosol)

51. Enoyl-[acyl-carrier-protein] reductase (NADPH) (n-C12:1), EC 1.3.1.10
   H+ + NADPH + Trans-3-cis-5-dodecenoyl-[acyl-carrier protein] → Cis-dodec-5-enoyl-[acyl-carrier protein] (n-C12:1) + NADP+  (cytosol)

52. Fatty-acyl-ACP hydrolase, EC 3.1.2.21
   H2O + Octanoyl-ACP (n-C8:0ACP) → Acyl carrier protein + H+ + Octanoate (n-C8:0)  (cytosol)

53. Enoyl-[acyl-carrier-protein] reductase (NADPH) (n-C16:1), EC 1.3.1.10
   H+ + NADPH + Trans-3-cis-9-palmitoleoyl-[acyl-carrier protein] → Cis-hexadec-9-enoyl-[acyl-carrier protein] (n-C16:1) + NADP+  (cytosol)

54. Enoyl-[acyl-carrier-protein] reductase (NADPH) (n-C16:0), EC 1.3.1.10
   H+ + NADPH + Trans-Hexadec-2-enoyl-[acyl-carrier protein] → NADP+ + Palmitoyl-ACP (n-C16:0ACP)  (cytosol)

55. Enoyl-[acyl-carrier-protein] reductase (NADPH) (n-C14:0), EC 2.3.1.86
   H+ + NADPH + Trans-Tetradec-2-enoyl-[acyl-carrier protein] → Myristoyl-ACP (n-C14:0ACP) + NADP+  (cytosol)

56. 3-hydroxyacyl-[acyl-carrier-protein] dehydratase (n-C8:0), EC 2.3.1.-, 2.3.1.85, 2.3.1.86
   (R)-3-Hydroxyoctanoyl-[acyl-carrier protein] → H2O + Trans-Oct-2-enoyl-[acyl-carrier protein]  (cytosol)

57. Enoyl-[acyl-carrier-protein] reductase (NADH) (n-C8:0), EC 2.3.1.-
   H+ + NADH + Trans-Oct-2-enoyl-[acyl-carrier protein] → NAD+ + Octanoyl-ACP (n-C8:0ACP)  (cytosol)

58. Enoyl-[acyl-carrier-protein] reductase (NADPH) (n-C8:0), EC 2.3.1.86
   H+ + NADPH + Trans-Oct-2-enoyl-[acyl-carrier protein] → NADP+ + Octanoyl-ACP (n-C8:0ACP)  (cytosol)

59. 3-oxoacyl-[acyl-carrier-protein] reductase (n-C4:0), EC 1.1.1.100
   Acetoacetyl-ACP + H+ + NADPH ⇌ (3R)-3-Hydroxyacyl-[acyl-carrier protein] + NADP+  (cytosol)

60. 3-hydroxyacyl-[acyl-carrier-protein] dehydratase (n-C4:0), EC 4.2.1.58
   (3R)-3-Hydroxyacyl-[acyl-carrier protein] → But-2-enoyl-[acyl-carrier protein] + H2O  (cytosol)

61. Enoyl-[acyl-carrier-protein] reductase (NADH) (n-C4:0), EC 2.3.1.-
   But-2-enoyl-[acyl-carrier protein] + H+ + NADH → Butyryl-ACP (n-C4:0ACP) + NAD+  (cytosol)

62. 3-oxoacyl-[acyl-carrier-protein] synthase (n-C6:0), EC 2.3.1.86
   Butyryl-ACP (n-C4:0ACP) + H+ + Malonyl-[acyl-carrier protein] → 3-Oxohexanoyl-[acyl-carrier protein] + Acyl carrier protein + CO2  (cytosol)

63. 3-oxoacyl-[acyl-carrier-protein] reductase (n-C6:0), EC 1.1.1.100, 2.3.1.-, 2.3.1.85
   3-Oxohexanoyl-[acyl-carrier protein] + H+ + NADPH ⇌ (R)-3-Hydroxyhexanoyl-[acyl-carrier protein] + NADP+  (cytosol)

64. Enoyl-[acyl-carrier-protein] reductase (NADPH) (n-C4:0), EC 2.3.1.86
   But-2-enoyl-[acyl-carrier protein] + H+ + NADPH → Butyryl-ACP (n-C4:0ACP) + NADP+  (cytosol)

65. D-alanine-D-alanine ligase (reversible), EC 6.3.2.4
   2 D-Alanine + ATP ⇌ ADP + D-Alanyl-D-alanine + H+ + Phosphate  (cytosol)

66. UDP-N-acetylmuramoyl-L-alanyl-D-glutamyl-meso-2,6-diaminopimeloyl-D-alanyl-D-alanine synthetase, EC 6.3.2.10
   D-Alanyl-D-alanine + ATP + UDP-N-acetylmuramoyl-L-alanyl-D-gamma-glutamyl-meso-2,6-diaminopimelate → ADP + H+ + Phosphate + UDP-N-acetylmuramoyl-L-alanyl-D-glutamyl-meso-2,6-diaminopimeloyl-D-alanyl-D-alanine  (cytosol)

67. Phospho-N-acetylmuramoyl-pentapeptide-transferase (meso-2,6-diaminopimelate), EC 2.7.8.13
   Undecaprenyl phosphate + UDP-N-acetylmuramoyl-L-alanyl-D-glutamyl-meso-2,6-diaminopimeloyl-D-alanyl-D-alanine → Undecaprenyl-diphospho-N-acetylmuramoyl-L-alanyl-D-glutamyl-meso-2,6-diaminopimeloyl-D-alanyl-D-alanine + UMP  (cytosol)

68. UDP-N-acetylglucosamine-N-acetylmuramyl-(pentapeptide)pyrophosphoryl-undecaprenol N-acetylglucosamine transferase, EC 2.4.1.227
   UDP-N-acetyl-D-glucosamine + Undecaprenyl-diphospho-N-acetylmuramoyl-L-alanyl-D-glutamyl-meso-2,6-diaminopimeloyl-D-alanyl-D-alanine → H+ + Undecaprenyl-diphospho-N-acetylmuramoyl-(N-acetylglucosamine)-L-ala-D-glu-meso-2,6-diaminopimeloyl-D-ala-D-ala + UDP  (cytosol)

69. Ethanolamine ammonia-lyase, EC 4.3.1.7
   Ethanolamine → Acetaldehyde + Ammonium  (cytosol)

70. Fatty-acid-CoA ligase (decanoate transport via vectoral Co-A coupling)
   ATP [cytosol] + CoA [cytosol] + Decanoate (n-C10:0) [periplasm] + H+ [periplasm] → AMP [cytosol] + Decanoyl-CoA (n-C10:0CoA) [cytosol] + H+ [cytosol] + Diphosphate [cytosol]

71. Fatty-acid-CoA thioesterase (decanoate), EC 3.1.2.2
   Decanoyl-CoA (n-C10:0CoA) + H2O → CoA + Decanoate (n-C10:0) + H+  (cytosol)

72. Fatty-acid-CoA ligase (dodecanoate transport via vectoral Co-A coupling)
   ATP [cytosol] + CoA [cytosol] + Dodecanoate (n-C12:0) [periplasm] + H+ [periplasm] → AMP [cytosol] + Dodecanoyl-CoA (n-C12:0CoA) [cytosol] + H+ [cytosol] + Diphosphate [cytosol]

73. Fatty-acid-CoA thioesterase (dodecanoate), EC 3.1.2.2
   Dodecanoyl-CoA (n-C12:0CoA) + H2O → CoA + Dodecanoate (n-C12:0) + H+  (cytosol)

74. Fatty-acid-CoA ligase (tetradecanoate transport via vectoral Co-A coupling)
   ATP [cytosol] + CoA [cytosol] + H+ [periplasm] + Tetradecanoate (n-C14:0) [periplasm] → AMP [cytosol] + H+ [cytosol] + Diphosphate [cytosol] + Tetradecanoyl-CoA (n-C14:0CoA) [cytosol]

75. Fatty-acid-CoA thioesterase (tetradecanoate), EC 3.1.2.2
   H2O + Tetradecanoyl-CoA (n-C14:0CoA) → CoA + H+ + Tetradecanoate (n-C14:0)  (cytosol)

76. Fatty-acid-CoA ligase (tetradecenoate transport via vectoral Co-A coupling)
   ATP [cytosol] + CoA [cytosol] + H+ [periplasm] + Tetradecenoate (n-C14:1) [periplasm] → AMP [cytosol] + H+ [cytosol] + Diphosphate [cytosol] + Tetradecenoyl-CoA (n-C14:1CoA) [cytosol]

77. Fatty-acid-CoA thioesterase (tetradecenoate)
   H2O + Tetradecenoyl-CoA (n-C14:1CoA) → CoA + H+ + Tetradecenoate (n-C14:1)  (cytosol)

78. Fatty-acid-CoA ligase (hexadecanoate transport via vectoral Co-A coupling)
   ATP [cytosol] + CoA [cytosol] + H+ [periplasm] + Hexadecanoate (n-C16:0) [periplasm] → AMP [cytosol] + H+ [cytosol] + Palmitoyl-CoA (n-C16:0CoA) [cytosol] + Diphosphate [cytosol]

79. Fatty-acid-CoA thioesterase (hexadecanoate), EC 3.1.2.2, 3.1.2.22
   H2O + Palmitoyl-CoA (n-C16:0CoA) → CoA + H+ + Hexadecanoate (n-C16:0)  (cytosol)

80. Fatty-acid-CoA ligase (hexadecenoate transport via vectoral Co-A coupling)
   ATP [cytosol] + CoA [cytosol] + H+ [periplasm] + Hexadecenoate (n-C16:1) [periplasm] → AMP [cytosol] + H+ [cytosol] + Hexadecenoyl-CoA (n-C16:1CoA) [cytosol] + Diphosphate [cytosol]

81. Fatty-acid-CoA thioesterase (hexadecenoate)
   H2O + Hexadecenoyl-CoA (n-C16:1CoA) → CoA + H+ + Hexadecenoate (n-C16:1)  (cytosol)

82. Fatty-acid-CoA ligase (octadecanoate transport via vectoral Co-A coupling)
   ATP [cytosol] + CoA [cytosol] + H+ [periplasm] + Octadecanoate (n-C18:0) [periplasm] → AMP [cytosol] + H+ [cytosol] + Diphosphate [cytosol] + Stearoyl-CoA (n-C18:0CoA) [cytosol]

83. Fatty-acid-CoA thioesterase (octadecanoate), EC 3.1.2.2
   H2O + Stearoyl-CoA (n-C18:0CoA) → CoA + H+ + Octadecanoate (n-C18:0)  (cytosol)

84. Fatty-acid-CoA ligase (octadecenoate transport via vectoral Co-A coupling)
   ATP [cytosol] + CoA [cytosol] + H+ [periplasm] + Octadecenoate (n-C18:1) [periplasm] → AMP [cytosol] + H+ [cytosol] + Octadecenoyl-CoA (n-C18:1CoA) [cytosol] + Diphosphate [cytosol]

85. Fatty-acid-CoA thioesterase (octadecenoate)
   H2O + Octadecenoyl-CoA (n-C18:1CoA) → CoA + H+ + Octadecenoate (n-C18:1)  (cytosol)

86. Fatty-acid-CoA ligase (hexanoate transport via vectoral Co-A coupling)
   ATP [cytosol] + CoA [cytosol] + H+ [periplasm] + Hexanoate (n-C6:0) [periplasm] → AMP [cytosol] + H+ [cytosol] + Hexanoyl-CoA (n-C6:0CoA) [cytosol] + Diphosphate [cytosol]

87. Fatty-acid-CoA thioesterase (hexanoate)
   H2O + Hexanoyl-CoA (n-C6:0CoA) → CoA + H+ + Hexanoate (n-C6:0)  (cytosol)

88. Fatty-acid-CoA ligase (octanoate transport via vectoral Co-A coupling)
   ATP [cytosol] + CoA [cytosol] + H+ [periplasm] + Octanoate (n-C8:0) [periplasm] → AMP [cytosol] + H+ [cytosol] + Octanoyl-CoA (n-C8:0CoA) [cytosol] + Diphosphate [cytosol]

89. Fatty-acid-CoA thioesterase (octanoate)
   H2O + Octanoyl-CoA (n-C8:0CoA) → CoA + H+ + Octanoate (n-C8:0)  (cytosol)

90. Glucosamine-1-phosphate N-acetyltransferase, EC 2.3.1.157, 2.3.1.4
   Acetyl-CoA + D-Glucosamine 1-phosphate → N-Acetyl-D-glucosamine 1-phosphate + CoA + H+  (cytosol)

91. UDP-N-acetylglucosamine diphosphorylase, EC 2.7.7.23
   N-Acetyl-D-glucosamine 1-phosphate + H+ + UTP → Diphosphate + UDP-N-acetyl-D-glucosamine  (cytosol)

92. UDP-N-acetylglucosamine 1-carboxyvinyltransferase, EC 2.5.1.7
   Phosphoenolpyruvate + UDP-N-acetyl-D-glucosamine → Phosphate + UDP-N-acetyl-3-O-(1-carboxyvinyl)-D-glucosamine  (cytosol)

93. UDP-N-acetylenolpyruvoylglucosamine reductase, EC 1.3.1.98
   H+ + NADPH + UDP-N-acetyl-3-O-(1-carboxyvinyl)-D-glucosamine → NADP+ + UDP-N-acetylmuramate  (cytosol)

94. UDP-N-acetylmuramoyl-L-alanine synthetase, EC 6.3.2.8
   L-Alanine + ATP + UDP-N-acetylmuramate → ADP + H+ + Phosphate + UDP-N-acetylmuramoyl-L-alanine  (cytosol)

95. UDP-N-acetylmuramoyl-L-alanyl-D-glutamate synthetase, EC 6.3.2.9
   ATP + D-Glutamate + UDP-N-acetylmuramoyl-L-alanine → ADP + H+ + Phosphate + UDP-N-acetylmuramoyl-L-alanyl-D-glutamate  (cytosol)

96. UDP-N-acetylmuramoyl-L-alanyl-D-glutamyl-meso-2,6-diaminopimelate synthetase, EC 6.3.2.13
   Meso-2,6-Diaminoheptanedioate + ATP + UDP-N-acetylmuramoyl-L-alanyl-D-glutamate → ADP + H+ + Phosphate + UDP-N-acetylmuramoyl-L-alanyl-D-gamma-glutamyl-meso-2,6-diaminopimelate  (cytosol)

97. UTP-glucose-1-phosphate uridylyltransferase (irreversible), EC 2.7.7.64, 2.7.7.9
   D-Glucose 1-phosphate + H+ + UTP → Diphosphate + UDPglucose  (cytosol)

98. Glutamine-fructose-6-phosphate transaminase, EC 2.6.1.16
   D-Fructose 6-phosphate + L-Glutamine → D-Glucosamine 6-phosphate + L-Glutamate  (cytosol)

99. Phosphoglucosamine mutase, EC 5.4.2.10
   D-Glucosamine 1-phosphate ⇌ D-Glucosamine 6-phosphate  (cytosol)

100. Glutamate racemase, EC 5.1.1.3
   D-Glutamate ⇌ L-Glutamate  (cytosol)

101. Myo-inositol 1-phosphatase, EC 3.1.3.25
   H2O + 1D-myo-Inositol 1-phosphate → Myo-Inositol + Phosphate  (cytosol)

102. Undecaprenyl-diphosphatase
   H2O + Undecaprenyl diphosphate → 2 H+ + Phosphate + Undecaprenyl phosphate  (cytosol)

103. Undecaprenyl-diphosphatase (periplasm)
   H2O + Undecaprenyl diphosphate → 2 H+ + Phosphate + Undecaprenyl phosphate  (extracellular space)

104. GDP-mannose mannosyl hydrolase
   GDP-D-mannose + H2O → GDP + H+ + D-Mannose  (cytosol)

105. GDP-mannose phyrophosphatase, EC 3.6.1.-, 3.6.1.21
   GDP-D-mannose + H2O → GMP + 2 H+ + D-Mannose 1-phosphate  (cytosol)

106. Mannose-1-phosphate guanylyltransferase (GDP), EC 2.7.7.22
   GDP + H+ + D-Mannose 1-phosphate → GDP-D-mannose + Phosphate  (cytosol)

Subsystem: Cell Envelope Biosynthesis